AGORA2 Streptococcus agalactiae GB00874: Tyrosine metabolism
Organism: Streptococcus agalactiae GB00874
3 reactions and 9 genes.

- 3,4-Dihydroxymandelaldehyde + H+ + NADH <-> 3,4-Dihydroxyphenylethyleneglycol + NAD+ in the cytosol. 3, 4-Dihydroxyphenylethyleneglycol:NAD+ Oxidoreductase (EC 1.1.1.1), encoded by QOR44_RS07990 or SAG0343_RS116635 or SAG0343_RS116630. Rhea 31150; KEGG R04880; MetaNetX MNXR94833.
- ATP + H+ + Protein tyrosine <-> Protein Tyrosine Phosphate + ADP in the cytosol. ATP:[protein]-L-tyrosine O-phosphotransferase (receptor-type), encoded by WP_000884290.1 or WP_041971581.1 or WP_001215138.1 or WP_001061853.1.
- 2-Oxoglutarate + L-tyrosine <-> 3-(4-hydroxyphenyl)pyruvate + L-glutamate in the cytosol. Tyrosine Transaminase (EC 2.6.1.1, 2.6.1.5, 2.6.1.57, 2.6.1.9), encoded by 1154934.3.1082_18.peg or 1154934.3.1859_21.peg. KEGG R00734; MetaNetX MNXR105000.

Genes: QOR44_RS07990, SAG0343_RS116635, SAG0343_RS116630, WP_000884290.1, WP_041971581.1, WP_001215138.1, WP_001061853.1, 1154934.3.1082_18.peg, 1154934.3.1859_21.peg